Arthrobacter_CORRECTED (javiersolerasanchez/TFG_MicrobialCommunity): Fatty Acid Degradation
Organism: an organism or community that the file does not name
13 reactions and 14 genes.
The model file names no subsystems; reactions are grouped by the subsystem or pathway that their identifiers have in BiGG, VMH, KEGG or MetaCyc, so a group may be only a fragment of its pathway.

reaction | equation | compartment | EC | gene rule | PMID
Reaction Added from: gene association: original name:Glutaryl-CoA:(acceptor) 2,3-oxidoreductase (decarboxylating) added from:Arthrobacter_aurescens_TC1_SEED_model | FAD [cytosol_0] + H+ [cytosol_0] + Glutaryl-CoA [cytosol] → CO2 [cytosol_0] + Crotonyl-CoA [cytosol_0] + FADH2 [cytosol_0] | several | 1.3.99.7 | - | -
(S)-3-Hydroxybutanoyl-CoA hydro-lyase | (S)-3-Hydroxybutyryl-CoA ⇌ H2O + Crotonyl-CoA | cytosol_0 | 4.2.1.-, 4.2.1.17, 4.2.1.55 | kb|g.684.peg.2430 or kb|g.684.peg.964 or kb|g.684.peg.4055 or kb|g.684.peg.648 or kb|g.684.peg.2819 | -
Butanoyl-CoA:oxygen 2-oxidoreductase | Crotonyl-CoA + FADH2 ⇌ FAD + Butyryl-CoA | cytosol_0 | 1.3.3.6, 1.3.8.1, 1.3.99.- | kb|g.684.peg.993 | -
Reaction Added from: gene association: original name:Palmitoyl-CoA:oxygen 2-oxidoreductase added from:Arthrobacter_aurescens_TC1_SEED_model | FAD + Palmitoyl-CoA ⇌ FADH2 + (2E)-Hexadecenoyl-CoA | cytosol_0 | 1.3.3.6, 1.3.8.9, 1.3.99.- | - | -
Acetyl-CoA:acetyl-CoA C-acetyltransferase | 2 Acetyl-CoA ⇌ CoA + Acetoacetyl-CoA | cytosol_0 | 2.3.1.9 | kb|g.684.peg.518 or kb|g.684.peg.1844 or kb|g.684.peg.370 or kb|g.684.peg.2780 or kb|g.684.peg.3598 or kb|g.684.peg.2924 or kb|g.684.peg.1481 | -
(S)-3-Hydroxybutanoyl-CoA:NAD+ oxidoreductase | NAD + (S)-3-Hydroxybutyryl-CoA ⇌ NADH + H+ + Acetoacetyl-CoA | cytosol_0 | 1.1.1.211, 1.1.1.35 | () and (kb|g.684.peg.673 or kb|g.684.peg.964) | -
Reaction Added from: gene association: original name:Lauroyl-CoA:(acceptor) 2,3-oxidoreductase added from:Arthrobacter_aurescens_TC1_SEED_model | FAD + Lauroyl-CoA ⇌ FADH2 + (2E)-Dodecenoyl-CoA | cytosol_0 | 1.3.3.6, 1.3.99.-, 1.3.99.13 | - | -
Reaction Added from: gene association: original name:Hexanoyl-CoA:(acceptor) 2,3-oxidoreductase added from:Arthrobacter_aurescens_TC1_SEED_model | FAD + Hexanoyl-CoA ⇌ FADH2 + (2E)-Hexenoyl-CoA | cytosol_0 | 1.3.3.6, 1.3.8.1, 1.3.99.- | - | -
Reaction Added from: gene association: original name:Decanoyl-CoA:(acceptor) 2,3-oxidoreductase added from:Arthrobacter_aurescens_TC1_SEED_model | FAD + Decanoyl-CoA ⇌ FADH2 + (2E)-Decenoyl-CoA | cytosol_0 | 1.3.3.6, 1.3.99.-, 1.3.99.13 | - | -
Reaction Added from: gene association: original name:primary_alcohol:NAD+ oxidoreductase added from:Arthrobacter_aurescens_TC1_SEED_model | NAD [cytosol_0] + 1-Alcohol [cytosol] ⇌ NADH [cytosol_0] + H+ [cytosol_0] + RCHO [cytosol] | several | 1.1.1.1, 1.1.1.71 | - | -
Reaction Added from: gene association: original name:Octanoyl-CoA:oxygen 2-oxidoreductase added from:Arthrobacter_aurescens_TC1_SEED_model | FAD + Octanoyl-CoA ⇌ FADH2 + (2E)-Octenoyl-CoA | cytosol_0 | 1.3.3.6, 1.3.99.-, 1.3.99.13 | - | -
(S)-3-Hydroxybutanoyl-CoA 3-epimerase | (S)-3-Hydroxybutyryl-CoA ⇌ (R)-3-Hydroxybutanoyl-CoA | cytosol_0 | 5.1.2.3 | kb|g.684.peg.964 | -
Reaction Added from: gene association: original name:Tetradecanoyl-CoA:(acceptor) 2,3-oxidoreductase added from:Arthrobacter_aurescens_TC1_SEED_model | FAD + Myristoyl-CoA ⇌ FADH2 + (2E)-Tetradecenoyl-CoA | cytosol_0 | 1.3.3.6, 1.3.99.-, 1.3.99.13 | - | -